A KEGG organism pathway
Organism: Shewanella baltica OS678 (Prokaryotes > Bacteria > other Gammaproteobacteria > Shewanella)
The steps and any description are KEGG's general ones. This genome's genes are matched to them by orthology.

Reactions
3-Hydroxy-L-kynurenine => 3-Hydroxyanthranilate. 3-Hydroxy-L-kynurenine + H2O <=> 3-Hydroxyanthranilate + L-Alanine (R02668, EC 3.7.1.3). Catalysed by kynureninase: Sbal678_0312.
3-Hydroxyanthranilate => Cinnavalininate. 2 3-Hydroxyanthranilate + 4 Oxygen <=> Cinnavalininate + 2 Superoxide + 2 Hydrogen peroxide + 2 H+ (R02670, EC 1.11.1.21, 1.11.1.6). Catalysed by catalase: Sbal678_1645, Sbal678_3614, Sbal678_0259; catalase-peroxidase: Sbal678_3635.
(Indol-3-yl)acetamide => Indole-3-acetate. (Indol-3-yl)acetamide + H2O <=> Indole-3-acetate + Ammonia (R03096, EC 3.5.1.4). Catalysed by amidase: Sbal678_3290, Sbal678_2068.
L-Formylkynurenine => Formylanthranilate. L-Formylkynurenine + H2O <=> Formylanthranilate + L-Alanine (R03936, EC 3.7.1.3). Catalysed by kynureninase: Sbal678_0312.
L-Kynurenine => Anthranilate. L-Kynurenine + H2O <=> Anthranilate + L-Alanine (R00987, EC 3.7.1.3). Catalysed by kynureninase: Sbal678_0312.
2-Oxoadipate => Glutaryl-CoA. 2-Oxoadipate + CoA + NAD+ <=> Glutaryl-CoA + CO2 + NADH + H+ (R01933, EC 1.2.1.-). Catalysed by dihydrolipoyl dehydrogenase: Sbal678_4085; 2-oxoglutarate dehydrogenase E2 component (dihydrolipoamide succinyltransferase): Sbal678_2630.
Crotonoyl-CoA => (S)-3-Hydroxybutanoyl-CoA. (S)-3-Hydroxybutanoyl-CoA <=> Crotonoyl-CoA + H2O (R03026, EC 4.2.1.17). Catalysed by 3-hydroxyacyl-CoA dehydrogenase / enoyl-CoA hydratase / 3-hydroxybutyryl-CoA epimerase: Sbal678_2864; 3-hydroxyacyl-CoA dehydrogenase / enoyl-CoA hydratase / 3-hydroxybutyryl-CoA epimerase / enoyl-CoA isomerase: Sbal678_0020.
(S)-3-Hydroxybutanoyl-CoA => Acetoacetyl-CoA. (S)-3-Hydroxybutanoyl-CoA + NAD+ <=> Acetoacetyl-CoA + NADH + H+ (R01975, EC 1.1.1.35). Catalysed by 3-hydroxyacyl-CoA dehydrogenase / enoyl-CoA hydratase / 3-hydroxybutyryl-CoA epimerase: Sbal678_2864; 3-hydroxyacyl-CoA dehydrogenase / enoyl-CoA hydratase / 3-hydroxybutyryl-CoA epimerase / enoyl-CoA isomerase: Sbal678_0020.
Acetoacetyl-CoA => Acetyl-CoA. 2 Acetyl-CoA <=> CoA + Acetoacetyl-CoA (R00238, EC 2.3.1.9). Catalysed by acetyl-CoA C-acetyltransferase: Sbal678_1562.

Name of this pathway: Tryptophan metabolism - Shewanella baltica OS678
KEGG pathway sbt00380
Class: Metabolism > Amino acid metabolism
